17485 (SBRG/Pseudomonas_putida_GEMs): Cofactor and Prosthetic Group Biosynthesis
Organism: an organism or community that the file does not name
159 reactions and 173 genes.
The model file names no subsystems; reactions are grouped by the subsystem or pathway that their identifiers have in BiGG, VMH, KEGG or MetaCyc, so a group may be only a fragment of its pathway.

reaction | equation | compartment | EC | gene rule | PMID
acyl carrier protein synthase | Apoprotein + CoA => Acyl carrier protein + H+ + Adenosine 3',5'-bisphosphate | cytosol | 2.7.8.7 | PP_1183 | -
4 amino 4 deoxychorismate synthase | Chorismate + L-Glutamine => 4-amino-4-deoxychorismate + L-Glutamate | cytosol | 2.6.1.85 | PP_2329 or 12633_01870 | -
4 aminobenzoate synthase | 4-amino-4-deoxychorismate => 4-Aminobenzoate + H+ + Pyruvate | cytosol | 4.1.3.38 | PP_1917 | -
1 deoxy D xylulose 5 phosphate synthase | Glyceraldehyde 3-phosphate + H+ + Pyruvate => CO2 + 1-deoxy-D-xylulose 5-phosphate | cytosol | 2.2.1.7 | PP_0527 | -
1 deoxy D xylulose reductoisomerase | 1-deoxy-D-xylulose 5-phosphate + H+ + NADPH => 2-C-methyl-D-erythritol 4-phosphate + NADP+ | cytosol | 1.1.1.267 | PP_1597 | -
2 C methyl D erythritol 4 phosphate cytidylyltransferase | 2-C-methyl-D-erythritol 4-phosphate + CTP + H+ => 4-(cytidine 5'-diphospho)-2-C-methyl-D-erythritol + Diphosphate | cytosol | 2.7.7.60 | PP_1614 | -
4 cytidine 5 diphospho 2 C methyl D erythritol kinase | 4-(cytidine 5'-diphospho)-2-C-methyl-D-erythritol + ATP => 2-phospho-4-(cytidine 5'-diphospho)-2-C-methyl-D-erythritol + ADP + H+ | cytosol | 2.7.1.148 | PP_0723 | -
2 C methyl D erythritol 2 4 cyclodiphosphate synthase | 2-phospho-4-(cytidine 5'-diphospho)-2-C-methyl-D-erythritol => 2-C-methyl-D-erythritol 2,4-cyclodiphosphate + CMP | cytosol | 4.6.1.12 | PP_1618 or 12633_01188 | -
2C methyl D erythritol 2 4 cyclodiphosphate dehydratase | 2-C-methyl-D-erythritol 2,4-cyclodiphosphate + 2 Flavodoxin reduced + H+ => 2 Flavodoxin semi oxidized + 1-hydroxy-2-methyl-2-(E)-butenyl 4-diphosphate + H2O | cytosol | - | PP_1625 and PP_0853 | -
1 hydroxy 2 methyl 2 E butenyl 4 diphosphate reductase dmpp | 1-hydroxy-2-methyl-2-(E)-butenyl 4-diphosphate + H+ + NADH => Dimethylallyl diphosphate + H2O + NAD+ | cytosol | 1.17.1.2 | PP_0606 | -
dimethylallyltranstransferase | Dimethylallyl diphosphate + Isopentenyl diphosphate => Geranyl diphosphate + Diphosphate | cytosol | 2.5.1.1 | PP_0528 | -
geranyltranstransferase | Geranyl diphosphate + Isopentenyl diphosphate => Farnesyl diphosphate + Diphosphate | cytosol | 2.5.1.10 | PP_0528 | -
Heme O synthase | Farnesyl diphosphate + H2O + Protoheme => Heme O + Diphosphate | cytosol | 2.5.1.- | PP_0816 or PP_0110 | -
Octaprenyl pyrophosphate synthase | Farnesyl diphosphate + 5 Isopentenyl diphosphate => All-trans-Octaprenyl diphosphate + 5 Diphosphate | cytosol | 2.5.1.90 | PP_0687 or 12633_00749 | -
Hydroxybenzoate octaprenyltransferase | 4-Hydroxybenzoate + All-trans-Octaprenyl diphosphate => 3-Octaprenyl-4-hydroxybenzoate + Diphosphate | cytosol | 2.5.1.39 | PP_5318 | -
Octaprenyl hydroxybenzoate decarboxylase | 3-Octaprenyl-4-hydroxybenzoate + H+ => 2-Octaprenylphenol + CO2 | cytosol | 4.1.1.98 | PP_5213 or PP_0548 | -
2 Octaprenylphenol hydroxylase | 2-Octaprenylphenol + 0.5 O2 => 2-Octaprenyl-6-hydroxyphenol | cytosol | - | PP_5013 | -
2 octaprenyl 6 hydroxyphenol methylase | 2-Octaprenyl-6-hydroxyphenol + S-Adenosyl-L-methionine => 2-Octaprenyl-6-methoxyphenol + S-Adenosyl-L-homocysteine + H+ | cytosol | 2.1.1.222 | PP_1765 | -
2 octaprenyl 6 methoxyphenol hydroxylase | 2-Octaprenyl-6-methoxyphenol + 0.5 O2 => 2-Octaprenyl-6-methoxy-1,4-benzoquinol | cytosol | - | PP_5199 or 12633_05324 | -
2 Octaprenyl 6 methoxy benzoquinol methylase | 2-Octaprenyl-6-methoxy-1,4-benzoquinol + S-Adenosyl-L-methionine => 2-Octaprenyl-3-methyl-6-methoxy- 1,4-benzoquinol + S-Adenosyl-L-homocysteine + H+ | cytosol | 2.1.1.201 | PP_5011 | -
2 Octaprenyl 3 methyl 6 methoxy 1 4 benzoquinol hydroxylase | 2-Octaprenyl-3-methyl-6-methoxy- 1,4-benzoquinol + 0.5 O2 => 2-Octaprenyl-3-methyl-5-hydroxy-6-methoxy-1,4-benzoquinol | cytosol | - | PP_0427 or PP_5197 | -
3 Dimethylubiquinonol 3 methyltransferase | 2-Octaprenyl-3-methyl-5-hydroxy-6-methoxy-1,4-benzoquinol + S-Adenosyl-L-methionine => S-Adenosyl-L-homocysteine + H+ + Ubiquinol-8 | cytosol | 2.1.1.64 | PP_1765 | -
Undecaprenyl diphosphate synthase | Farnesyl diphosphate + 8 Isopentenyl diphosphate => 8 Diphosphate + Undecaprenyl diphosphate | cytosol | 2.5.1, 2.5.1.31, 2.5.1. | PP_1595 or 12633_01166 | -
isopentenyl diphosphate D isomerase | Isopentenyl diphosphate <=> Dimethylallyl diphosphate | cytosol | 5.3.3.2 | PP_0565 | -
1 hydroxy 2 methyl 2 E butenyl 4 diphosphate reductase ipdp | 1-hydroxy-2-methyl-2-(E)-butenyl 4-diphosphate + H+ + NADH => H2O + Isopentenyl diphosphate + NAD+ | cytosol | 1.17.1.2 | PP_0606 | -
Pyridoxine 5 phosphate synthase | 1-deoxy-D-xylulose 5-phosphate + NAD+ + O-Phospho-4-hydroxy-L-threonine => CO2 + 2 H2O + H+ + NADH + Pyridoxine 5'-phosphate + Phosphate | cytosol | - | PP_0402 and PP_1436 | -
pyridoxine 5 phosphate oxidase | O2 + Pyridoxine 5'-phosphate => Hydrogen peroxide + Pyridoxal 5'-phosphate | cytosol | 1.4.3.5 | PP_1129 | -
thiazole phosphate synthesis | ATP + L-Cysteine + 1-deoxy-D-xylulose 5-phosphate + L-Tyrosine => 4-Hydroxy-benzyl alcohol + 4-Methyl-5-(2-phosphoethyl)-thiazole + L-Alanine + AMP + CO2 + H2O + H+ + Diphosphate | cytosol | - | (PP_0842 or PP_2435) and PP_5104 and PP_5045 and PP_5105 | -
thiamine phosphate diphosphorylase | 2-Methyl-4-amino-5-hydroxymethylpyrimidine diphosphate + 4-Methyl-5-(2-phosphoethyl)-thiazole + H+ => Diphosphate + Thiamin monophosphate | cytosol | 2.5.1.3 | PP_4783 | -
thiamine phosphate kinase | ATP + Thiamin monophosphate => ADP + Thiamine diphosphate | cytosol | 2.7.4.16 | PP_0519 | -
thiamin pyrophosphatase | H2O + Thiamine diphosphate => H+ + Phosphate + Thiamin monophosphate | cytosol | 3.6.1.15 | PP_5100 | -
8 amino 7 oxononanoate synthase | L-Alanine + Pimeloyl-[acyl-carrier protein] => 8-Amino-7-oxononanoate + Acyl carrier protein + CO2 | cytosol | 2.3.1.47 | PP_0363 | -
adenosylmethionine 8 amino 7 oxononanoate transaminase | 8-Amino-7-oxononanoate + S-Adenosyl-L-methionine <=> S-Adenosyl-4-methylthio-2-oxobutanoate + 7,8-Diaminononanoate | cytosol | 2.6.1.62 | PP_4984 or 12633_05106 | -
dethiobiotin synthase | ATP + CO2 + 7,8-Diaminononanoate => ADP + Dethiobiotin + 3 H+ + Phosphate | cytosol | 6.3.3.3 | PP_0366 | -
Biotin synthase | [2Fe-2S] iron-sulfur cluster + S-Adenosyl-L-methionine + Dethiobiotin => [2Fe-1S] desulfurated iron-sulfur cluster + Biotin + 5'-Deoxyadenosine + H+ + L-Methionine | cytosol | 2.8.1.6 | PP_0362 | -
ISC 2Fe 2S regeneration | [2Fe-1S] desulfurated iron-sulfur cluster + IscS with bound sulfur + IscU scaffold protein => 4 H+ + IscS sulfur acceptor protein + IscU with bound [2Fe-2S] cluster | cytosol | - | (PP_0842 or PP_2435) and PP_0843 | -
ISC Cysteine desulfuration | L-Cysteine + IscS sulfur acceptor protein => L-Alanine + IscS with bound sulfur | cytosol | - | PP_0842 or PP_2435 | -
MoaD sulfuration nadh assumed | IscS with bound sulfur + MoaD Protein with bound AMP + NADH => AMP + IscS sulfur acceptor protein + MoaD Protein with thiocarboxylate + NAD+ | cytosol | - | (PP_0842 or PP_2435) and PP_1293 | -
molybdopterin synthase | Cyclic pyranopterin monophosphate + Copper + 2 MoaD Protein with thiocarboxylate => 5 H+ + 2 MoaD Protein with carboxylate + Molybdopterin | cytosol | - | PP_1293 and PP_1294 | -
molybdopterin synthase sulfurylase | ATP + H+ + MoaD Protein with carboxylate => MoaD Protein with bound AMP + Diphosphate | cytosol | - | PP_0735 | -
molybdopterin adenylyltransferase | ATP + H+ + Molybdopterin => Adenylated molybdopterin + Diphosphate | cytosol | 2.7.7.75 | PP_2122 or PP_4600 | -
bis molybdenum cofactor synthase | Molybdenum cofactor + Adenylated molybdopterin => AMP + Bis-molybdenum cofactor + Copper | cytosol | - | PP_2123 | -
bis molybdopterin guanine dinucleotide synthase single GDP | Bis-molybdenum cofactor + GTP + H+ => Bis-molybdopterin mono-guanine dinucleotide + Diphosphate | cytosol | - | PP_3457 | -
bis molybdopterin guanine dinucleotide synthase | Bis-molybdopterin mono-guanine dinucleotide + GTP + H+ => Bis-molybdopterin guanine dinucleotide + Diphosphate | cytosol | - | PP_3457 | -
tungsten bispterin cofactor synthase | Adenylated molybdopterin + Tungsten binding cofactor => AMP + Tungsten bispterin cofactor + Copper | cytosol | - | PP_2123 | -
tungsten bispterin guanine dinucleotide synthase single GDP | Tungsten bispterin cofactor + GTP + H+ => Tungsten bispterin cofactor mono-guanine dinucleotide + Diphosphate | cytosol | - | PP_3457 | -
tungsten bispterin guanine dinucleotide synthase | Tungsten bispterin cofactor mono-guanine dinucleotide + GTP + H+ => Tungsten bispterin cofactor guanine dinucleotide + Diphosphate | cytosol | - | PP_3457 | -
molybdenum cofactor synthase | 2 H+ + Molybdate + Adenylated molybdopterin => AMP + Copper + H2O + Molybdenum cofactor | cytosol | - | PP_2123 | -
molybdopterin guanine dinucleotide synthase | GTP + H+ + Molybdenum cofactor => Molybdopterin guanine dinucleotide + Diphosphate | cytosol | - | PP_3457 | -
tungsten pterin cofactor synthase | 2 H+ + Adenylated molybdopterin + Tungstate => AMP + Copper + H2O + Tungsten binding cofactor | cytosol | - | PP_2123 | -
ISC 2Fe 2S Transfer | 4 H+ + IscU with bound [2Fe-2S] cluster => [2Fe-2S] iron-sulfur cluster + IscU scaffold protein | cytosol | - | PP_0844 and PP_0843 | -
5 deoxyadenosine nuclosidase | 5'-Deoxyadenosine + H2O => 5'-deoxyribose + Adenine | cytosol | - | - | -
dihydrofolate synthase | ATP + Dihydropteroate + L-Glutamate => ADP + 7,8-Dihydrofolate + H+ + Phosphate | cytosol | 6.3.2.12 | PP_1997 | -
dihydrofolate reductase | 7,8-Dihydrofolate + H+ + NADPH <=> NADP+ + 5,6,7,8-Tetrahydrofolate | cytosol | 1.5.1.3 | PP_5132 or 12633_05249 | -
Glutamyl tRNA synthetase | ATP + L-Glutamate + TRNA (Glu) => AMP + L-Glutamyl-tRNA(Glu) + Diphosphate | cytosol | 6.1.1.17 | PP_1977 | -
glutamyl tRNA reductase | L-Glutamyl-tRNA(Glu) + H+ + NADPH => L-Glutamate 1-semialdehyde + NADP+ + TRNA (Glu) | cytosol | 1.2.1.70 | PP_0732 | -
glutamate 1 semialdehyde aminotransferase | L-Glutamate 1-semialdehyde <=> 5-Amino-4-oxopentanoate | cytosol | 5.4.3.8 | PP_4784 or 12633_04904 | -
porphobilinogen synthase | 2 5-Amino-4-oxopentanoate => 2 H2O + H+ + Porphobilinogen | cytosol | 4.2.1.24 | hemBB or hemB | -
hydroxymethylbilane synthase | H2O + 4 Porphobilinogen => Hydroxymethylbilane + 4 Ammonium | cytosol | 4.3.1.8 | PP_0186 | -
uroporphyrinogen III synthase | Hydroxymethylbilane => H2O + Uroporphyrinogen III | cytosol | 4.2.1.75 | PP_0187 or 12633_00187 | -
uroporphyrinogen methyltransferase | 2 S-Adenosyl-L-methionine + Uroporphyrinogen III => 2 S-Adenosyl-L-homocysteine + Dihydrosirohydrochlorin + H+ | cytosol | 2.1.1.107 | PP_3999 or 12633_00188 | -
sirohydrochlorin dehydrogenase NAD | Dihydrosirohydrochlorin + NAD+ => H+ + NADH + Sirohydrochlorin | cytosol | 1.3.1.76 | PP_3999 | -
sirohydrochlorin ferrochelatase | Fe2+ + Sirohydrochlorin => 3 H+ + Siroheme | cytosol | 4.99.1.4 | PP_3999 | -
uroporphyrinogen decarboxylase uroporphyrinogen III | 4 H+ + Uroporphyrinogen III => 4 CO2 + Coproporphyrinogen III | cytosol | 4.1.1.37 | PP_5074 | -
coproporphyrinogen oxidase O2 required | Coproporphyrinogen III + 2 H+ + O2 => 2 CO2 + 2 H2O + Protoporphyrinogen IX | cytosol | 1.3.3.3 | PP_0073 | -
protoporphyrinogen oxidase aerobic | 1.5 O2 + Protoporphyrinogen IX => 3 H2O + Protoporphyrin | cytosol | 1.3.3.4 | PP_0189 | -
Ferrochelatase | Fe2+ + Protoporphyrin => 2 H+ + Protoheme | cytosol | 4.99.1.1 | PP_0744 | -
O Phospho 4 hydroxy L threonine2 oxoglutarate aminotransferase | L-Glutamate + 2-Oxo-3-hydroxy-4-phosphobutanoate <=> 2-Oxoglutarate + O-Phospho-4-hydroxy-L-threonine | cytosol | 2.6.1.52 | PP_1768 | -
gamma glutamylcysteine synthetase | ATP + L-Cysteine + L-Glutamate => ADP + Gamma-L-Glutamyl-L-cysteine + H+ + Phosphate | cytosol | 6.3.2.2 | gshA | -
glutathione synthetase | ATP + Gamma-L-Glutamyl-L-cysteine + Glycine => ADP + Reduced glutathione + H+ + Phosphate | cytosol | 6.3.2.3 | PP_4993 | -
formaldehyde glutathione ligase spontaneous | Formaldehyde + Reduced glutathione <=> Hydroxymethylglutathione | cytosol | 4.4.1.22 | PP_s0001 | -
formaldehyde dehydrogenase | Hydroxymethylglutathione + NAD+ <=> S-Formylglutathione + H+ + NADH | cytosol | 1.1.1, 1.1.1.284 | frmA | -
S Formylglutathione hydralase | S-Formylglutathione + H2O => Formate + Reduced glutathione + H+ | cytosol | 3.1.2.12 | 12633_01187 | -
glutathione oxidoreductase | Oxidized glutathione + H+ + NADPH <=> 2 Reduced glutathione + NADP+ | cytosol | 1.8.1.7 | PP_3819 | -
adenosylcobyric acid synthase glutamine hydrolysing | Adenosyl cobyrinate diamide + 4 ATP + 4 L-Glutamine + 4 H2O => Adenosyl-cobyric acid + 4 ADP + 4 L-Glutamate + 4 H+ + 4 Phosphate | cytosol | 6.3.5.10 | PP_1677 | -
4 amino 2 methyl 5 phosphomethylpyrimidine synthetase | 5-amino-1-(5-phospho-D-ribosyl)imidazole + H2O + NAD+ => 4-Amino-2-methyl-5-phosphomethylpyrimidine + 2 Formate + 3 H+ + NADH | cytosol | - | PP_4922 | -
phosphomethylpyrimidine kinase | 4-Amino-2-methyl-5-phosphomethylpyrimidine + ATP => 2-Methyl-4-amino-5-hydroxymethylpyrimidine diphosphate + ADP | cytosol | 2.7.4.7 | PP_4782 | -
L aspartate oxidase | L-Aspartate + Ubiquinone-8 => H+ + Iminoaspartate + Ubiquinol-8 | cytosol | - | PP_1426 | -
quinolinate synthase | Dihydroxyacetone phosphate + Iminoaspartate => 2 H2O + Phosphate + Quinolinate | cytosol | 2.5.1.72 | PP_1231 | -
nicotinate nucleotide diphosphorylase carboxylating | 2 H+ + 5-Phospho-alpha-D-ribose 1-diphosphate + Quinolinate => CO2 + Nicotinate D-ribonucleotide + Diphosphate | cytosol | 2.4.2.19 | PP_0787 | -
Nicotinate nucleotide dimethylbenzimidazole phosphoribosyltransferase | 5,6-Dimethylbenzimidazole + Nicotinate D-ribonucleotide => N1-(5-Phospho-alpha-D-ribosyl)-5,6-dimethylbenzimidazole + H+ + Nicotinate | cytosol | 2.4.2.21 | PP_1679 | -
alpha ribazole 5 phosphate phosphatase | N1-(5-Phospho-alpha-D-ribosyl)-5,6-dimethylbenzimidazole + H2O => Phosphate + N1-(alpha-D-ribosyl)-5,6-dimethylbenzimidazole | cytosol | 3.1.3.73 | PP_1680 | -
Adenosylcobalamin 5 phosphate synthase | Adenosine-GDP-cobinamide + N1-(alpha-D-ribosyl)-5,6-dimethylbenzimidazole => Adenosylcobalamin + GMP + H+ | cytosol | 2.7.8.26 | PP_1681 | -
cob I alamin adenosyltransferase | ATP + Cob(I)alamin + H+ <=> Adenosylcobalamin + Inorganic triphosphate | cytosol | 2.5.1.17 | PP_1672 | -
Cobinamide adenyltransferase | ATP + Cobinamide + H+ <=> Adenosyl cobinamide + Inorganic triphosphate | cytosol | 2.5.1.17 | PP_1672 | -
Adenosyl cobinamide kinase | Adenosyl cobinamide + ATP => Adenosyl cobinamide phosphate + ADP + H+ | cytosol | 2.7.1.156 | PP_1678 or 12633_01245 | -
Adenosyl cobinamide phosphate guanyltransferase | Adenosyl cobinamide phosphate + GTP + H+ => Adenosine-GDP-cobinamide + Diphosphate | cytosol | 2.7.7.62 | PP_1678 | -
nicotinic acid mononucleotide pyrophosphorylase | ATP + H2O + Nicotinate + 5-Phospho-alpha-D-ribose 1-diphosphate => ADP + Nicotinate D-ribonucleotide + Phosphate + Diphosphate | cytosol | 2.4.2.11 | PP_4868 | -
L aspartate oxidase | L-Aspartate + Fumarate => H+ + Iminoaspartate + Succinate | cytosol | 1.5.99 | PP_1426 | -
L aspartate oxidase | L-Aspartate + O2 => Hydrogen peroxide + H+ + Iminoaspartate | cytosol | 1.4.3.16 | PP_1426 | -
Chorismate pyruvate lyase | Chorismate => 4-Hydroxybenzoate + Pyruvate | cytosol | 4.1.3.40 | 12633_05430 | -
cyclic pyranopterin monophosphate synthase | GTP + H2O => Cyclic pyranopterin monophosphate + Diphosphate | cytosol | 4.1.99.18 | PP_4597 and PP_1292 | -
3 4 Dihydroxy 2 butanone 4 phosphate synthase | D-Ribulose 5-phosphate => 3,4-dihydroxy-2-butanone 4-phosphate + Formate + H+ | cytosol | 4.1.99.12 | PP_3813 or PP_0516 or 12633_00575 | -
riboflavin synthase | 4-(1-D-Ribitylamino)-5-aminouracil + 3,4-dihydroxy-2-butanone 4-phosphate => 6,7-Dimethyl-8-(1-D-ribityl)lumazine + 2 H2O + Phosphate | cytosol | 2.5.1.9 | ribE or ribC | -
riboflavin synthase | 2 6,7-Dimethyl-8-(1-D-ribityl)lumazine => 4-(1-D-Ribitylamino)-5-aminouracil + Riboflavin | cytosol | 2.5.1.9 | PP_0517 | -
riboflavin kinase | ATP + Riboflavin => ADP + FMN + H+ | cytosol | 2.7.1.26 | PP_0602 or 12633_00686 | -
FMN adenylyltransferase | ATP + FMN + H+ => FAD + Diphosphate | cytosol | 2.7.7.2 | PP_0602 | -
FMN reductase | FMN + H+ + NADH => Reduced FMN + NAD+ | cytosol | 1.5.1.-, 1.5.1.36, 1.5.1.39 | PP_4646 | -
FMN reductase | FMN + H+ + NADPH => Reduced FMN + NADP+ | cytosol | 1.5.1.-, 1.5.1.38, 1.5.1.39 | PP_1638 or PP_4646 or 12633_00257 | -
Flavin reductase (NAD) | H+ + NADH + Riboflavin => NAD+ + Reduced riboflavin | cytosol | 1.5.1.36, 1.5.1.41 | 31800_02112 or 31800_02265 or 12633_03174 or 12633_03179 | -
Erythrose 4 phosphate dehydrogenase | D-Erythrose 4-phosphate + H2O + NAD+ <=> 4-Phospho-D-erythronate + 2 H+ + NADH | cytosol | 1.2.1.72 | PP_4964 or 12633_05083 | -
Erythronate 4 phosphate 4per dehydrogenase | 4-Phospho-D-erythronate + NAD+ <=> H+ + NADH + 2-Oxo-3-hydroxy-4-phosphobutanoate | cytosol | 1.1.1.290 | PP_2117 or 12633_01622 | -
GDP diphosphokinase | ATP + GDP => AMP + H+ + Guanosine 3',5'-bis(diphosphate) | cytosol | 2.7.6.5 | PP_5302 | -
guanosine 3 5 bis diphosphate 3 diphosphatase | H2O + Guanosine 3',5'-bis(diphosphate) => GDP + Diphosphate | cytosol | 3.1.7.2 | PP_5302 | -
glutathione hydralase periplasmic | Reduced glutathione + H2O => Cys Gly + L-Glutamate | compartment p | 3.4.19, 3.4.19.13 | PP_3535 or PP_4659 | -
GTP cyclohydrolase I | GTP + H2O => 2-Amino-4-hydroxy-6-(erythro-1,2,3-trihydroxypropyl)dihydropteridine triphosphate + Formate + H+ | cytosol | 3.5.4.16 | PP_1823 or 12633_05479 | -
6 carboxy 5 6 7 8 tetrahydropterin synthase | 2-Amino-4-hydroxy-6-(erythro-1,2,3-trihydroxypropyl)dihydropteridine triphosphate + H2O => Acetaldehyde + 6-carboxy-5,6,7,8-tetrahydropterin + H+ + Inorganic triphosphate | cytosol | 4.1.2.50 | PP_2341 | -
7 deaza 7 carboxyguanine synthase | 6-carboxy-5,6,7,8-tetrahydropterin + H+ => 7-deaza-7-carboxyguanine + Ammonium | cytosol | 4.3.99.3 | 12633_04200 | -
7 cyano 7 carbaguanine synthase | ATP + 7-deaza-7-carboxyguanine + Ammonium => ADP + H2O + H+ + Phosphate + 7-cyano-7-carbaguanine | cytosol | 6.3.4.20 | 12633_04199 | -
7 cyano 7 deazaguanine reductase | 3 H+ + 2 NADPH + 7-cyano-7-carbaguanine => 2 NADP+ + 7-aminomethyl-7-deazaguanine | cytosol | 1.7.1.13 | PP_2160 | -
Dihydroneopterin triphosphate pyrophosphatase | 2-Amino-4-hydroxy-6-(erythro-1,2,3-trihydroxypropyl)dihydropteridine triphosphate + H2O => Dihydroneopterin monophosphate + H+ + Diphosphate | cytosol | 3.6.1.67 | - | -
Dihydroneopterin monophosphate dephosphorylase | Dihydroneopterin monophosphate + H2O => Dihydroneopterin + Phosphate | cytosol | 3.6.1, 3.6.1.- | - | -
Dihydroneopterin epimerase | Dihydroneopterin <=> Dihydromonapterin | cytosol | - | PP_0392 | -
Dihydromonapterin reductase | Dihydromonapterin + H+ + NADPH => NADP+ + Tetrahydromonapterin | cytosol | - | 12633_04647 | -
Dihydroneopterin triphosphate 2'-epimerase | 2-Amino-4-hydroxy-6-(erythro-1,2,3-trihydroxypropyl)dihydropteridine triphosphate => Dihydromonapterin-triphosphate | cytosol | 5.1.99. | 31800_01082 | -
GTP cyclohydrolase II 25drapp | GTP + 3 H2O => 2,5-Diamino-6-(ribosylamino)-4-(3H)-pyrimidinone 5'-phosphate + Formate + 2 H+ + Diphosphate | cytosol | 3.5.4.25 | PP_0522 or PP_0516 or PP_3813 | -
diaminohydroxyphosphoribosylaminopryrimidine deaminase 25drapp | 2,5-Diamino-6-(ribosylamino)-4-(3H)-pyrimidinone 5'-phosphate + H2O + H+ => 5-Amino-6-(5'-phosphoribosylamino)uracil + Ammonium | cytosol | 3.5.4.26 | PP_0514 | -
5 amino 6 5 phosphoribosylamino uracil reductase | 5-Amino-6-(5'-phosphoribosylamino)uracil + H+ + NADPH => 5-Amino-6-(5'-phosphoribitylamino)uracil + NADP+ | cytosol | 1.1.1.193 | PP_0514 | -
pyrimidine phosphatase | 5-Amino-6-(5'-phosphoribitylamino)uracil + H2O => 4-(1-D-Ribitylamino)-5-aminouracil + Phosphate | cytosol | 3.1.3.-, 3.1.3.104 | - | -
GTP diphosphokinase | ATP + GTP => AMP + Guanosine 3'-diphosphate 5'-triphosphate + H+ | cytosol | 2.7.6.5 | 12633_01225 or 12633_03480 | -
guanosine 3 diphosphate 5 triphosphate 3 diphosphatase | Guanosine 3'-diphosphate 5'-triphosphate + H2O => GTP + Diphosphate | cytosol | 3.1.7.2 | PP_5302 | -
guanosine 5 triphosphate 3 diphosphate diphosphatase | Guanosine 3'-diphosphate 5'-triphosphate + H2O => H+ + Phosphate + Guanosine 3',5'-bis(diphosphate) | cytosol | 3.6.1.40 | PP_5216 | -
hydroxymethylpyrimidine kinase ATP | 4-Amino-5-hydroxymethyl-2-methylpyrimidine + ATP => 4-Amino-2-methyl-5-phosphomethylpyrimidine + ADP + H+ | cytosol | 2.7.1.49 | PP_4782 or 12633_04902 | -
ISC 4Fe 4S Transfer | 4 H+ + IscU with bound [4Fe-4S] cluster => [4Fe-4S] iron-sulfur cluster + IscU scaffold protein | cytosol | - | PP_0844 and PP_0843 | -
Lipoate synthase | [4Fe-4S] iron-sulfur cluster + 2 S-Adenosyl-L-methionine + H+ + NAD+ + Octanoate (protein bound) => [2Fe-2S] iron-sulfur cluster + 2 5'-Deoxyadenosine + 2 Fe2+ + Lipoate (protein bound) + 2 L-Methionine + NADH | cytosol | - | PP_4800 | -
Lipoyl octanoyl transferase | H+ + Octanoyl-ACP (n-C8:0ACP) => Acyl carrier protein + Octanoate (protein bound) | cytosol | - | PP_4801 | -
Malonyl CoA methyltransferase | S-Adenosyl-L-methionine + Malonyl CoA => S-Adenosyl-L-homocysteine + Malonyl-CoA methyl ester | cytosol | - | PP_0365 | -
3 Oxo glutaryl ACP methyl ester synthase | H+ + Malonyl-[acyl-carrier protein] + Malonyl-CoA methyl ester => CO2 + CoA + 3-Oxo-glutaryl-[acyl-carrier protein] methyl ester | cytosol | - | PP_4379 or PP_4545 | -
3 Oxo glutaryl ACP methyl ester reductase | H+ + NADPH + 3-Oxo-glutaryl-[acyl-carrier protein] methyl ester => 3-Hydroxyglutaryl-[acyl-carrier protein] methyl ester + NADP+ | cytosol | 1.1.1.100 | PP_1914 | -
3 Oxo glutaryl ACP methyl ester dehydratase | 3-Hydroxyglutaryl-[acyl-carrier protein] methyl ester => Enoylglutaryl-[acyl-carrier protein] methyl ester + H2O | cytosol | 4.2.1.59 | PP_1602 | -
Enoylglutaryl ACP methyl ester reductase | Enoylglutaryl-[acyl-carrier protein] methyl ester + H+ + NADPH => Glutaryl-[acyl-carrier protein] methyl ester + NADP+ | cytosol | 1.3.1.10 | - | -
3 Oxo pimeloyl ACP methyl ester synthase | Glutaryl-[acyl-carrier protein] methyl ester + H+ + Malonyl-[acyl-carrier protein] => Acyl carrier protein + CO2 + 3-Oxo-pimeloyl-[acyl-carrier protein] methyl ester | cytosol | 2.3.1.41 | PP_4175 | -
3 Oxo pimeloyl ACP methyl ester reductase | H+ + NADPH + 3-Oxo-pimeloyl-[acyl-carrier protein] methyl ester => 3-Hydroxypimeloyl-[acyl-carrier protein] methyl ester + NADP+ | cytosol | 1.1.1.100 | PP_1914 | -
3 Oxo pimeloyl ACP methyl ester dehydratase | 3-Hydroxypimeloyl-[acyl-carrier protein] methyl ester => Enoylpimeloyl-[acyl-carrier protein] methyl ester + H2O | cytosol | 4.2.1.59 | PP_1602 | -
Enoylpimeloyl ACP methyl ester reductase | Enoylpimeloyl-[acyl-carrier protein] methyl ester + H+ + NADPH => NADP+ + Pimeloyl-[acyl-carrier protein] methyl ester | cytosol | 1.3.1.10 | - | -
Pimeloyl ACP methyl ester esterase | H2O + Pimeloyl-[acyl-carrier protein] methyl ester => Methanol + Pimeloyl-[acyl-carrier protein] | cytosol | 3.1.1.85 | PP_0364 | -
3 methyl 2 oxobutanoate hydroxymethyltransferase | 3-Methyl-2-oxobutanoate + H2O + 5,10-Methylenetetrahydrofolate => 2-Dehydropantoate + 5,6,7,8-Tetrahydrofolate | cytosol | 2.1.2.11 | PP_4699 or 31800_00967 or 12633_04730 | -
2 dehydropantoate 2 reductase | 2-Dehydropantoate + H+ + NADPH => NADP+ + (R)-Pantoate | cytosol | 1.1.1.169 | PP_2998 or PP_2325 or 12633_04512 | -
pantothenate synthase | Beta-Alanine + ATP + (R)-Pantoate => AMP + H+ + (R)-Pantothenate + Diphosphate | cytosol | 6.3.2.1 | PP_4700 | -
pantothenate kinase | ATP + (R)-Pantothenate => D-4'-Phosphopantothenate + ADP + H+ | cytosol | 2.7.1.33 | PP_0438 or 12633_00475 | -
phosphopantothenate cysteine ligase | D-4'-Phosphopantothenate + CTP + L-Cysteine => N-((R)-4-Phosphopantothenoyl)-L-cysteine + CMP + H+ + Diphosphate | cytosol | 6.3.2.5 | PP_5285 | -
phosphopantothenoylcysteine decarboxylase | N-((R)-4-Phosphopantothenoyl)-L-cysteine + H+ => CO2 + Pantetheine 4'-phosphate | cytosol | 4.1.1.36 | PP_5285 | -
pantetheine phosphate adenylyltransferase | ATP + H+ + Pantetheine 4'-phosphate => Dephospho-CoA + Diphosphate | cytosol | 2.7.7.3 | PP_5123 or 12633_05241 | -
dephospho CoA kinase | ATP + Dephospho-CoA => ADP + CoA + H+ | cytosol | 2.7.1.24 | PP_0631 | -
NAD diphosphatase | H2O + NAD+ => AMP + 2 H+ + NMN | cytosol | 3.6.1.22 | 12633_01079 or 12633_03627 | -
nicotinamide nucleotide adenylyltransferase | ATP + H+ + NMN => NAD+ + Diphosphate | cytosol | 2.7.7.1 | PP_4810 | -
nicotinamide nucleotide amidase | H2O + NMN => Ammonium + Nicotinate D-ribonucleotide | cytosol | 3.5.1.42 | 12633_01198 | -
NMN nucleosidase | H2O + NMN => H+ + Nicotinamide + Alpha-D-Ribose 5-phosphate | cytosol | 3.2.2.14 | Nuh | -
NAD kinase | ATP + NAD+ => ADP + H+ + NADP+ | cytosol | 2.7.1.23 | PP_2012 or 12633_01534 | -
NAD nucleosidase | H2O + NAD+ => ADPribose + H+ + Nicotinamide | cytosol | 3.2.2.5 | - | -
NAD synthase nh3 | ATP + Deamino-NAD+ + Ammonium => AMP + H+ + NAD+ + Diphosphate | cytosol | 6.3.1.5 | PP_4869 or 12633_04990 | -
pyridoxamine 5 phosphate oxidase | H2O + O2 + Pyridoxamine 5'-phosphate => Hydrogen peroxide + Ammonium + Pyridoxal 5'-phosphate | cytosol | 1.4.3.5 | PP_1129 | -
pyridoxal kinase | ATP + Pyridoxal => ADP + H+ + Pyridoxal 5'-phosphate | cytosol | 2.7.1.35 | 12633_05473 | -
SUF Cysteine desulfuration | L-Cysteine + SufSE sulfur acceptor complex => L-Alanine + SufSE with bound sulfur | cytosol | - | PP_1529 and PP_1528 | -
Cobalt precorrin 5a deacetylation | Cobalt-precorrin-5a + H2O => Acetaldehyde + Cobalt-precorrin-5b + H+ | cytosol | 3.7.1.12 | 12633_02541 | -
Aspartate 1-decarboxylase | L-Aspartate + H+ => Beta-Alanine + CO2 | cytosol | 4.1.1.11, 4.1.1.15 | 31800_00920 | -
Carboxy-S-adenosyl-L-methionine synthase | S-Adenosyl-L-methionine + Prephenate => Carboxy-S-adenosyl-L-methionine + H2O + Phenylpyruvate | cytosol | - | 12633_04379 | -
L threonine phosphate decarboxylase | H+ + L-Threonine O-3-phosphate => D-1-Aminopropan-2-ol O-phosphate + CO2 | cytosol | 4.1.1.81 | 12633_01243 | -
2-succinyl-6-hydroxy-2,4-cyclohexadiene 1-carboxylate synthase | 2-succinyl-5-enolpyruvyl-6-hydroxy-3-cyclohexene-1-carboxylate => 2-Succinyl-6-hydroxy-2,4-cyclohexadiene-1-carboxylate + Pyruvate | cytosol | 4.2.99.20 | 12633_01771 | -

Genes: PP_1678, PP_1183, PP_1917, PP_2329, 12633_01870, PP_1677, 12633_01245, PP_1681, PP_4984, 12633_05106, PP_4922, PP_0363, PP_0514, PP_1426, PP_2123, PP_3457, PP_0362, PP_1672, 12633_04199, PP_2160, 12633_04200, PP_0723, 12633_05430, PP_2341, PP_4597, PP_1292, PP_0073, PP_3813, PP_0516, 12633_00575, PP_0366, PP_5132, 12633_05249, PP_1997, 12633_04647, PP_0392, PP_0528, PP_0606, PP_1765, PP_0631, PP_2998, PP_2325, 12633_04512, PP_1597, PP_0527, PP_4964, 12633_05083, PP_s0001, PP_0744, PP_0602, PP_4646, PP_1638, 12633_00257, PP_4784, 12633_04904, PP_5302, PP_0732, PP_1977, PP_3819, PP_3535, PP_4659, PP_4993, PP_1823, 12633_05479, PP_0522, PP_5216, 12633_01225, 12633_03480, PP_5318, PP_0816, PP_0110, PP_0186, PP_4782, 12633_04902, PP_0842, PP_2435, PP_0843, PP_0844, PP_0565, PP_4801, PP_4800, PP_0365, PP_1625, PP_0853, PP_1618, 12633_01188, PP_1614, PP_1293, PP_4699, 31800_00967, 12633_04730, PP_2122, PP_4600, PP_1294, PP_0735, 12633_01079, 12633_03627, PP_2012, 12633_01534, PP_4869, 12633_04990, PP_4868, PP_4810, 12633_01198, Nuh, PP_1679, PP_0787, PP_0687, 12633_00749, PP_1602, PP_1914, PP_4379, PP_4545, PP_1768, PP_5011, PP_0427, PP_5197, PP_5199, 12633_05324, PP_5213, PP_0548, PP_5013, PP_4175, PP_4700, PP_1129, PP_0402, PP_1436, PP_2117, 12633_01622, PP_0364, PP_0438, 12633_00475, PP_5285, PP_0189, PP_5123, 12633_05241, 12633_05473, PP_1231, 12633_00686, PP_0517, PP_1680, PP_1529, PP_1528, 12633_01187, PP_3999, PP_5100, PP_5104, PP_5045, PP_5105, PP_0519, PP_4783, PP_1595, 12633_01166, 12633_00188, PP_0187, 12633_00187, PP_5074, 12633_02541, 31800_02112, 31800_02265, 12633_03174, 12633_03179, 31800_01082, 31800_00920, 12633_04379, 12633_01243, 12633_01771, frmA, gshA, hemBB, hemB, ribE, ribC